Pathway: Metabolic pathways - Manis javanica (Malayan pangolin) (part 1 of 14)
KEGG pathway mjv01100
Organism: Manis javanica (Malayan pangolin) (Eukaryotes > Animals > Mammals > Pholidota)
The steps and any description are KEGG's general ones. This genome's genes are matched to them by orthology.
Class: Pathway map

## Fatty acid biosynthesis, elongation (module M00083, complete in this genome)
(1) Acetyl-[acyl-carrier protein] + Malonyl-[acyl-carrier protein] <=> Acetoacetyl-[acp]. Acetyl-[acyl-carrier protein] + Malonyl-[acyl-carrier protein] <=> Acetoacetyl-[acp] + CO2 + Acyl-carrier protein (R04355, EC 2.3.1.179, 2.3.1.85). Catalysed by fatty acid synthase, animal type: FASN (108387187); 3-oxoacyl-[acyl-carrier-protein] synthase II: OXSM (108387928).
(2) Acetoacetyl-[acp] <=> (3R)-3-Hydroxybutanoyl-[acyl-carrier protein]. (3R)-3-Hydroxybutanoyl-[acyl-carrier protein] + NADP+ <=> Acetoacetyl-[acp] + NADPH + H+ (R04533, EC 2.3.1.85, 1.1.1.-). Catalysed by fatty acid synthase, animal type: FASN; carbonyl reductase 4 / 3-oxoacyl-[acyl-carrier protein] reductase beta subunit: CBR4 (108410130).
(3) (3R)-3-Hydroxybutanoyl-[acyl-carrier protein] <=> But-2-enoyl-[acyl-carrier protein]. (3R)-3-Hydroxybutanoyl-[acyl-carrier protein] <=> But-2-enoyl-[acyl-carrier protein] + H2O (R04428, EC 2.3.1.85, 4.2.1.-). Catalysed by fatty acid synthase, animal type: FASN; 3-hydroxyacyl-thioester dehydratase, animal type: HTD2 (118972544).
(4) But-2-enoyl-[acyl-carrier protein] <=> Butyryl-[acp]. Butyryl-[acp] + NADP+ <=> But-2-enoyl-[acyl-carrier protein] + NADPH + H+ (R04430, EC 2.3.1.85, 1.3.1.-). Catalysed by fatty acid synthase, animal type: FASN; mitochondrial enoyl-[acyl-carrier protein] reductase / trans-2-enoyl-CoA reductase: MECR (108402910).
(5) Butyryl-[acp] + Malonyl-[acyl-carrier protein] <=> 3-Oxohexanoyl-[acp]. Butyryl-[acp] + Malonyl-[acyl-carrier protein] <=> 3-Oxohexanoyl-[acp] + CO2 + Acyl-carrier protein (R04952, EC 2.3.1.179, 2.3.1.85). Catalysed by fatty acid synthase, animal type: FASN; 3-oxoacyl-[acyl-carrier-protein] synthase II: OXSM.
(6) 3-Oxohexanoyl-[acp] <=> (3R)-3-Hydroxyhexanoyl-[acyl-carrier protein]. (3R)-3-Hydroxyhexanoyl-[acyl-carrier protein] + NADP+ <=> 3-Oxohexanoyl-[acp] + NADPH + H+ (R04953, EC 2.3.1.85, 1.1.1.-). Catalysed by fatty acid synthase, animal type: FASN; carbonyl reductase 4 / 3-oxoacyl-[acyl-carrier protein] reductase beta subunit: CBR4.
(7) (3R)-3-Hydroxyhexanoyl-[acyl-carrier protein] <=> trans-Hex-2-enoyl-[acp]. (3R)-3-Hydroxyhexanoyl-[acyl-carrier protein] <=> trans-Hex-2-enoyl-[acp] + H2O (R04954, EC 2.3.1.85, 4.2.1.-). Catalysed by fatty acid synthase, animal type: FASN; 3-hydroxyacyl-thioester dehydratase, animal type: HTD2.
(8) trans-Hex-2-enoyl-[acp] <=> Hexanoyl-[acp]. Hexanoyl-[acp] + NADP+ <=> trans-Hex-2-enoyl-[acp] + NADPH + H+ (R04956, EC 2.3.1.85, 1.3.1.-). Catalysed by fatty acid synthase, animal type: FASN; mitochondrial enoyl-[acyl-carrier protein] reductase / trans-2-enoyl-CoA reductase: MECR.
(9) Hexanoyl-[acp] + Malonyl-[acyl-carrier protein] <=> 3-Oxooctanoyl-[acp]. Hexanoyl-[acp] + Malonyl-[acyl-carrier protein] <=> 3-Oxooctanoyl-[acp] + CO2 + Acyl-carrier protein (R04957, EC 2.3.1.179, 2.3.1.85). Catalysed by fatty acid synthase, animal type: FASN; 3-oxoacyl-[acyl-carrier-protein] synthase II: OXSM.
(10) 3-Oxooctanoyl-[acp] <=> (3R)-3-Hydroxyoctanoyl-[acyl-carrier protein]. (3R)-3-Hydroxyoctanoyl-[acyl-carrier protein] + NADP+ <=> 3-Oxooctanoyl-[acp] + NADPH + H+ (R04536, EC 2.3.1.85, 1.1.1.-). Catalysed by fatty acid synthase, animal type: FASN; carbonyl reductase 4 / 3-oxoacyl-[acyl-carrier protein] reductase beta subunit: CBR4.
(11) (3R)-3-Hydroxyoctanoyl-[acyl-carrier protein] <=> trans-Oct-2-enoyl-[acp]. (3R)-3-Hydroxyoctanoyl-[acyl-carrier protein] <=> trans-Oct-2-enoyl-[acp] + H2O (R04537, EC 2.3.1.85, 4.2.1.-). Catalysed by fatty acid synthase, animal type: FASN; 3-hydroxyacyl-thioester dehydratase, animal type: HTD2.
(12) trans-Oct-2-enoyl-[acp] <=> Octanoyl-[acp]. Octanoyl-[acp] + NADP+ <=> trans-Oct-2-enoyl-[acp] + NADPH + H+ (R04959, EC 2.3.1.85, 1.3.1.-). Catalysed by fatty acid synthase, animal type: FASN; mitochondrial enoyl-[acyl-carrier protein] reductase / trans-2-enoyl-CoA reductase: MECR.
(13) Octanoyl-[acp] + Malonyl-[acyl-carrier protein] <=> 3-Oxodecanoyl-[acp]. Octanoyl-[acp] + Malonyl-[acyl-carrier protein] <=> 3-Oxodecanoyl-[acp] + CO2 + Acyl-carrier protein (R04960, EC 2.3.1.179, 2.3.1.85). Catalysed by fatty acid synthase, animal type: FASN; 3-oxoacyl-[acyl-carrier-protein] synthase II: OXSM.
(14) 3-Oxodecanoyl-[acp] <=> (3R)-3-Hydroxydecanoyl-[acyl-carrier protein]. (3R)-3-Hydroxydecanoyl-[acyl-carrier protein] + NADP+ <=> 3-Oxodecanoyl-[acp] + NADPH (R04534, EC 2.3.1.85, 1.1.1.-). Catalysed by fatty acid synthase, animal type: FASN; carbonyl reductase 4 / 3-oxoacyl-[acyl-carrier protein] reductase beta subunit: CBR4.
(15) (3R)-3-Hydroxydecanoyl-[acyl-carrier protein] <=> trans-Dec-2-enoyl-[acp]. (3R)-3-Hydroxydecanoyl-[acyl-carrier protein] <=> trans-Dec-2-enoyl-[acp] + H2O (R04535, EC 2.3.1.85, 4.2.1.-). Catalysed by fatty acid synthase, animal type: FASN; 3-hydroxyacyl-thioester dehydratase, animal type: HTD2.
(16) trans-Dec-2-enoyl-[acp] <=> Decanoyl-[acp]. Decanoyl-[acp] + NADP+ <=> trans-Dec-2-enoyl-[acp] + NADPH + H+ (R04962, EC 2.3.1.85, 1.3.1.-). Catalysed by fatty acid synthase, animal type: FASN; mitochondrial enoyl-[acyl-carrier protein] reductase / trans-2-enoyl-CoA reductase: MECR.
(17) Decanoyl-[acp] + Malonyl-[acyl-carrier protein] <=> 3-Oxododecanoyl-[acp]. Decanoyl-[acp] + Malonyl-[acyl-carrier protein] <=> 3-Oxododecanoyl-[acp] + CO2 + Acyl-carrier protein (R04963, EC 2.3.1.179, 2.3.1.85). Catalysed by fatty acid synthase, animal type: FASN; 3-oxoacyl-[acyl-carrier-protein] synthase II: OXSM.
(18) 3-Oxododecanoyl-[acp] <=> (3R)-3-Hydroxydodecanoyl-[acyl-carrier protein]. (3R)-3-Hydroxydodecanoyl-[acyl-carrier protein] + NADP+ <=> 3-Oxododecanoyl-[acp] + NADPH + H+ (R04964, EC 2.3.1.85, 1.1.1.-). Catalysed by fatty acid synthase, animal type: FASN; carbonyl reductase 4 / 3-oxoacyl-[acyl-carrier protein] reductase beta subunit: CBR4.
(19) (3R)-3-Hydroxydodecanoyl-[acyl-carrier protein] <=> trans-Dodec-2-enoyl-[acp]. (3R)-3-Hydroxydodecanoyl-[acyl-carrier protein] <=> trans-Dodec-2-enoyl-[acp] + H2O (R04965, EC 2.3.1.85, 4.2.1.-). Catalysed by fatty acid synthase, animal type: FASN; 3-hydroxyacyl-thioester dehydratase, animal type: HTD2.
(20) trans-Dodec-2-enoyl-[acp] <=> Dodecanoyl-[acyl-carrier protein]. Dodecanoyl-[acyl-carrier protein] + NADP+ <=> trans-Dodec-2-enoyl-[acp] + NADPH + H+ (R04725, EC 2.3.1.85, 1.3.1.-). Catalysed by fatty acid synthase, animal type: FASN; mitochondrial enoyl-[acyl-carrier protein] reductase / trans-2-enoyl-CoA reductase: MECR.
(21) Dodecanoyl-[acyl-carrier protein] + Malonyl-[acyl-carrier protein] <=> 3-Oxotetradecanoyl-[acp]. Dodecanoyl-[acyl-carrier protein] + Malonyl-[acyl-carrier protein] <=> 3-Oxotetradecanoyl-[acp] + CO2 + Acyl-carrier protein (R04726, EC 2.3.1.179, 2.3.1.85). Catalysed by fatty acid synthase, animal type: FASN; 3-oxoacyl-[acyl-carrier-protein] synthase II: OXSM.
(22) 3-Oxotetradecanoyl-[acp] <=> (3R)-3-Hydroxytetradecanoyl-[acyl-carrier protein]. (3R)-3-Hydroxytetradecanoyl-[acyl-carrier protein] + NADP+ <=> 3-Oxotetradecanoyl-[acp] + NADPH + H+ (R04566, EC 2.3.1.85, 1.1.1.-). Catalysed by fatty acid synthase, animal type: FASN; carbonyl reductase 4 / 3-oxoacyl-[acyl-carrier protein] reductase beta subunit: CBR4.
(23) (3R)-3-Hydroxytetradecanoyl-[acyl-carrier protein] <=> trans-Tetradec-2-enoyl-[acp]. (3R)-3-Hydroxytetradecanoyl-[acyl-carrier protein] <=> trans-Tetradec-2-enoyl-[acp] + H2O (R04568, EC 2.3.1.85, 4.2.1.-). Catalysed by fatty acid synthase, animal type: FASN; 3-hydroxyacyl-thioester dehydratase, animal type: HTD2.
(24) trans-Tetradec-2-enoyl-[acp] <=> Tetradecanoyl-[acp]. Tetradecanoyl-[acp] + NADP+ <=> trans-Tetradec-2-enoyl-[acp] + NADPH + H+ (R04967, EC 2.3.1.85, 1.3.1.-). Catalysed by fatty acid synthase, animal type: FASN; mitochondrial enoyl-[acyl-carrier protein] reductase / trans-2-enoyl-CoA reductase: MECR.
(25) Tetradecanoyl-[acp] + Malonyl-[acyl-carrier protein] <=> 3-Oxohexadecanoyl-[acp]. Tetradecanoyl-[acp] + Malonyl-[acyl-carrier protein] <=> 3-Oxohexadecanoyl-[acp] + CO2 + Acyl-carrier protein (R04968, EC 2.3.1.179, 2.3.1.85). Catalysed by fatty acid synthase, animal type: FASN; 3-oxoacyl-[acyl-carrier-protein] synthase II: OXSM.
(26) 3-Oxohexadecanoyl-[acp] <=> (3R)-3-Hydroxypalmitoyl-[acyl-carrier protein]. (3R)-3-Hydroxypalmitoyl-[acyl-carrier protein] + NADP+ <=> 3-Oxohexadecanoyl-[acp] + NADPH + H+ (R04543, EC 2.3.1.85, 1.1.1.-). Catalysed by fatty acid synthase, animal type: FASN; carbonyl reductase 4 / 3-oxoacyl-[acyl-carrier protein] reductase beta subunit: CBR4.
(27) (3R)-3-Hydroxypalmitoyl-[acyl-carrier protein] <=> trans-Hexadec-2-enoyl-[acp]. (3R)-3-Hydroxypalmitoyl-[acyl-carrier protein] <=> trans-Hexadec-2-enoyl-[acp] + H2O (R04544, EC 2.3.1.85, 4.2.1.-). Catalysed by fatty acid synthase, animal type: FASN; 3-hydroxyacyl-thioester dehydratase, animal type: HTD2.
(28) trans-Hexadec-2-enoyl-[acp] <=> Hexadecanoyl-[acp]. Hexadecanoyl-[acp] + NADP+ <=> trans-Hexadec-2-enoyl-[acp] + NADPH + H+ (R04970, EC 2.3.1.85, 1.3.1.-). Catalysed by fatty acid synthase, animal type: FASN; mitochondrial enoyl-[acyl-carrier protein] reductase / trans-2-enoyl-CoA reductase: MECR.

## beta-Oxidation (module M00087, complete in this genome)
(1) Palmitoyl-CoA <=> trans-Hexadec-2-enoyl-CoA. Palmitoyl-CoA + FAD <=> trans-Hexadec-2-enoyl-CoA + FADH2 (R01279, EC 1.3.3.6, 1.3.8.7, 1.3.8.8, 1.3.8.9). Catalysed by acyl-CoA oxidase: ACOX3 (108403833), ACOX1 (108406048); acyl-CoA dehydrogenase: ACADM (108401828); long-chain-acyl-CoA dehydrogenase: ACADL (108394312); very long chain acyl-CoA dehydrogenase: ACADVL (108401220).
(2) trans-Hexadec-2-enoyl-CoA <=> (S)-3-Hydroxyhexadecanoyl-CoA. (S)-3-Hydroxyhexadecanoyl-CoA <=> trans-Hexadec-2-enoyl-CoA + H2O (R04738, EC 4.2.1.17). Catalysed by enoyl-CoA hydratase: ECHS1 (108395404); enoyl-CoA hydratase / 3-hydroxyacyl-CoA dehydrogenase / 3,2-trans-enoyl-CoA isomerase: EHHADH (108410174); enoyl-CoA hydratase / long-chain 3-hydroxyacyl-CoA dehydrogenase: HADHA (108392159).
(3) (S)-3-Hydroxyhexadecanoyl-CoA <=> 3-Oxopalmitoyl-CoA. (S)-3-Hydroxyhexadecanoyl-CoA + NAD+ <=> 3-Oxopalmitoyl-CoA + NADH + H+ (R04737, EC 1.1.1.211, 1.1.1.35). Catalysed by 3-hydroxyacyl-CoA dehydrogenase: HADH (108405594); enoyl-CoA hydratase / 3-hydroxyacyl-CoA dehydrogenase / 3,2-trans-enoyl-CoA isomerase: EHHADH; enoyl-CoA hydratase / long-chain 3-hydroxyacyl-CoA dehydrogenase: HADHA.
(4) 3-Oxopalmitoyl-CoA <=> Tetradecanoyl-CoA + Acetyl-CoA. Tetradecanoyl-CoA + Acetyl-CoA <=> CoA + 3-Oxopalmitoyl-CoA (R03991, EC 2.3.1.16). Catalysed by acetyl-CoA acyltransferase 2: ACAA2 (108400223); acetyl-CoA acyltransferase: HADHB (108401860), 118966967; acetyl-CoA acyltransferase 1: ACAA1 (108401028).
(5) Tetradecanoyl-CoA <=> trans-Tetradec-2-enoyl-CoA. Tetradecanoyl-CoA + FAD <=> trans-Tetradec-2-enoyl-CoA + FADH2 (R03990, EC 1.3.3.6, 1.3.8.7, 1.3.8.8, 1.3.8.9). Catalysed by acyl-CoA oxidase: ACOX3, ACOX1; acyl-CoA dehydrogenase: ACADM; long-chain-acyl-CoA dehydrogenase: ACADL; very long chain acyl-CoA dehydrogenase: ACADVL.
(6) trans-Tetradec-2-enoyl-CoA <=> (S)-3-Hydroxytetradecanoyl-CoA. (S)-3-Hydroxytetradecanoyl-CoA <=> trans-Tetradec-2-enoyl-CoA + H2O (R04740, EC 4.2.1.17). Catalysed by enoyl-CoA hydratase: ECHS1; enoyl-CoA hydratase / 3-hydroxyacyl-CoA dehydrogenase / 3,2-trans-enoyl-CoA isomerase: EHHADH; enoyl-CoA hydratase / long-chain 3-hydroxyacyl-CoA dehydrogenase: HADHA.
(7) (S)-3-Hydroxytetradecanoyl-CoA <=> 3-Oxotetradecanoyl-CoA. (S)-3-Hydroxytetradecanoyl-CoA + NAD+ <=> 3-Oxotetradecanoyl-CoA + NADH (R04739, EC 1.1.1.211, 1.1.1.35). Catalysed by 3-hydroxyacyl-CoA dehydrogenase: HADH; enoyl-CoA hydratase / 3-hydroxyacyl-CoA dehydrogenase / 3,2-trans-enoyl-CoA isomerase: EHHADH; enoyl-CoA hydratase / long-chain 3-hydroxyacyl-CoA dehydrogenase: HADHA.
(8) 3-Oxotetradecanoyl-CoA <=> Lauroyl-CoA + Acetyl-CoA. Lauroyl-CoA + Acetyl-CoA <=> CoA + 3-Oxotetradecanoyl-CoA (R03858, EC 2.3.1.16). Catalysed by acetyl-CoA acyltransferase 2: ACAA2; acetyl-CoA acyltransferase: HADHB, 118966967; acetyl-CoA acyltransferase 1: ACAA1.
(9) Lauroyl-CoA <=> 2-trans-Dodecenoyl-CoA. Lauroyl-CoA + FAD <=> 2-trans-Dodecenoyl-CoA + FADH2 (R03857, EC 1.3.3.6, 1.3.8.7, 1.3.8.8). Catalysed by acyl-CoA oxidase: ACOX3, ACOX1; acyl-CoA dehydrogenase: ACADM; long-chain-acyl-CoA dehydrogenase: ACADL.
(10) 2-trans-Dodecenoyl-CoA <=> (S)-3-Hydroxydodecanoyl-CoA. (S)-3-Hydroxydodecanoyl-CoA <=> 2-trans-Dodecenoyl-CoA + H2O (R04170, EC 4.2.1.17). Catalysed by enoyl-CoA hydratase: ECHS1; enoyl-CoA hydratase / 3-hydroxyacyl-CoA dehydrogenase / 3,2-trans-enoyl-CoA isomerase: EHHADH; enoyl-CoA hydratase / long-chain 3-hydroxyacyl-CoA dehydrogenase: HADHA.
(11) (S)-3-Hydroxydodecanoyl-CoA <=> 3-Oxododecanoyl-CoA. (S)-3-Hydroxydodecanoyl-CoA + NAD+ <=> 3-Oxododecanoyl-CoA + NADH + H+ (R04741, EC 1.1.1.211, 1.1.1.35). Catalysed by 3-hydroxyacyl-CoA dehydrogenase: HADH; enoyl-CoA hydratase / 3-hydroxyacyl-CoA dehydrogenase / 3,2-trans-enoyl-CoA isomerase: EHHADH; enoyl-CoA hydratase / long-chain 3-hydroxyacyl-CoA dehydrogenase: HADHA.
(12) 3-Oxododecanoyl-CoA <=> Decanoyl-CoA + Acetyl-CoA. Decanoyl-CoA + Acetyl-CoA <=> CoA + 3-Oxododecanoyl-CoA (R04742, EC 2.3.1.16). Catalysed by acetyl-CoA acyltransferase 2: ACAA2; acetyl-CoA acyltransferase: HADHB, 118966967; acetyl-CoA acyltransferase 1: ACAA1.
(13) Decanoyl-CoA <=> trans-Dec-2-enoyl-CoA. Decanoyl-CoA + FAD <=> trans-Dec-2-enoyl-CoA + FADH2 (R04754, EC 1.3.3.6, 1.3.8.7, 1.3.8.8). Catalysed by acyl-CoA oxidase: ACOX3, ACOX1; acyl-CoA dehydrogenase: ACADM; long-chain-acyl-CoA dehydrogenase: ACADL.
(14) trans-Dec-2-enoyl-CoA <=> (S)-Hydroxydecanoyl-CoA. (S)-Hydroxydecanoyl-CoA <=> trans-Dec-2-enoyl-CoA + H2O (R04744, EC 4.2.1.17). Catalysed by enoyl-CoA hydratase: ECHS1; enoyl-CoA hydratase / 3-hydroxyacyl-CoA dehydrogenase / 3,2-trans-enoyl-CoA isomerase: EHHADH; enoyl-CoA hydratase / long-chain 3-hydroxyacyl-CoA dehydrogenase: HADHA.
(15) (S)-Hydroxydecanoyl-CoA <=> 3-Oxodecanoyl-CoA. (S)-Hydroxydecanoyl-CoA + NAD+ <=> 3-Oxodecanoyl-CoA + NADH + H+ (R04743, EC 1.1.1.211, 1.1.1.35). Catalysed by 3-hydroxyacyl-CoA dehydrogenase: HADH; enoyl-CoA hydratase / 3-hydroxyacyl-CoA dehydrogenase / 3,2-trans-enoyl-CoA isomerase: EHHADH; enoyl-CoA hydratase / long-chain 3-hydroxyacyl-CoA dehydrogenase: HADHA.
(16) 3-Oxodecanoyl-CoA <=> Octanoyl-CoA + Acetyl-CoA. Octanoyl-CoA + Acetyl-CoA <=> CoA + 3-Oxodecanoyl-CoA (R03778, EC 2.3.1.16). Catalysed by acetyl-CoA acyltransferase 2: ACAA2; acetyl-CoA acyltransferase: HADHB, 118966967; acetyl-CoA acyltransferase 1: ACAA1.
(17) Octanoyl-CoA <=> trans-Oct-2-enoyl-CoA. Octanoyl-CoA + FAD <=> trans-Oct-2-enoyl-CoA + FADH2 (R03777, EC 1.3.3.6, 1.3.8.7, 1.3.8.8). Catalysed by acyl-CoA oxidase: ACOX3, ACOX1; acyl-CoA dehydrogenase: ACADM; long-chain-acyl-CoA dehydrogenase: ACADL.
(18) trans-Oct-2-enoyl-CoA <=> (S)-3-Hydroxyoctanoyl-CoA. (S)-3-Hydroxyoctanoyl-CoA <=> trans-Oct-2-enoyl-CoA + H2O (R04746, EC 4.2.1.17). Catalysed by enoyl-CoA hydratase: ECHS1; enoyl-CoA hydratase / 3-hydroxyacyl-CoA dehydrogenase / 3,2-trans-enoyl-CoA isomerase: EHHADH; enoyl-CoA hydratase / long-chain 3-hydroxyacyl-CoA dehydrogenase: HADHA.
(19) (S)-3-Hydroxyoctanoyl-CoA <=> 3-Oxooctanoyl-CoA. (S)-3-Hydroxyoctanoyl-CoA + NAD+ <=> 3-Oxooctanoyl-CoA + NADH + H+ (R04745, EC 1.1.1.211, 1.1.1.35). Catalysed by 3-hydroxyacyl-CoA dehydrogenase: HADH; enoyl-CoA hydratase / 3-hydroxyacyl-CoA dehydrogenase / 3,2-trans-enoyl-CoA isomerase: EHHADH; enoyl-CoA hydratase / long-chain 3-hydroxyacyl-CoA dehydrogenase: HADHA.
(20) 3-Oxooctanoyl-CoA <=> Hexanoyl-CoA + Acetyl-CoA. Hexanoyl-CoA + Acetyl-CoA <=> CoA + 3-Oxooctanoyl-CoA (R04747, EC 2.3.1.16). Catalysed by acetyl-CoA acyltransferase 2: ACAA2; acetyl-CoA acyltransferase: HADHB, 118966967; acetyl-CoA acyltransferase 1: ACAA1.
(21) Hexanoyl-CoA <=> trans-Hex-2-enoyl-CoA. Hexanoyl-CoA + FAD <=> trans-Hex-2-enoyl-CoA + FADH2 (R04751, EC 1.3.3.6, 1.3.8.1, 1.3.8.5, 1.3.8.7, 1.3.8.8). Catalysed by acyl-CoA oxidase: ACOX3, ACOX1; butyryl-CoA dehydrogenase: ACADS (108397688); acyl-CoA dehydrogenase: ACADM; long-chain-acyl-CoA dehydrogenase: ACADL; short-chain 2-methylacyl-CoA dehydrogenase: ACADSB (108390573).
(22) trans-Hex-2-enoyl-CoA <=> (S)-Hydroxyhexanoyl-CoA. (S)-Hydroxyhexanoyl-CoA <=> trans-Hex-2-enoyl-CoA + H2O (R04749, EC 4.2.1.17). Catalysed by enoyl-CoA hydratase: ECHS1; enoyl-CoA hydratase / 3-hydroxyacyl-CoA dehydrogenase / 3,2-trans-enoyl-CoA isomerase: EHHADH; enoyl-CoA hydratase / long-chain 3-hydroxyacyl-CoA dehydrogenase: HADHA.
(23) (S)-Hydroxyhexanoyl-CoA <=> 3-Oxohexanoyl-CoA. (S)-Hydroxyhexanoyl-CoA + NAD+ <=> 3-Oxohexanoyl-CoA + NADH + H+ (R04748, EC 1.1.1.211, 1.1.1.35). Catalysed by 3-hydroxyacyl-CoA dehydrogenase: HADH; enoyl-CoA hydratase / 3-hydroxyacyl-CoA dehydrogenase / 3,2-trans-enoyl-CoA isomerase: EHHADH; enoyl-CoA hydratase / long-chain 3-hydroxyacyl-CoA dehydrogenase: HADHA.
(24) 3-Oxohexanoyl-CoA <=> Butanoyl-CoA + Acetyl-CoA. Acetyl-CoA + Butanoyl-CoA <=> CoA + 3-Oxohexanoyl-CoA (R01177, EC 2.3.1.16, 2.3.1.9). Catalysed by acetyl-CoA C-acetyltransferase: ACAT1 (108388483), ACAT2 (108400571); acetyl-CoA acyltransferase 2: ACAA2; acetyl-CoA acyltransferase: HADHB, 118966967; acetyl-CoA acyltransferase 1: ACAA1.
(25) Butanoyl-CoA <=> Crotonoyl-CoA. Butanoyl-CoA + FAD <=> FADH2 + Crotonoyl-CoA (R01175, EC 1.3.3.6, 1.3.8.1, 1.3.8.7). Catalysed by acyl-CoA oxidase: ACOX3, ACOX1; butyryl-CoA dehydrogenase: ACADS; acyl-CoA dehydrogenase: ACADM; short-chain 2-methylacyl-CoA dehydrogenase: ACADSB.
(26) Crotonoyl-CoA <=> (S)-3-Hydroxybutanoyl-CoA. (S)-3-Hydroxybutanoyl-CoA <=> Crotonoyl-CoA + H2O (R03026, EC 4.2.1.17). Catalysed by enoyl-CoA hydratase: ECHS1; enoyl-CoA hydratase / 3-hydroxyacyl-CoA dehydrogenase / 3,2-trans-enoyl-CoA isomerase: EHHADH; enoyl-CoA hydratase / long-chain 3-hydroxyacyl-CoA dehydrogenase: HADHA.
(27) (S)-3-Hydroxybutanoyl-CoA <=> Acetoacetyl-CoA. (S)-3-Hydroxybutanoyl-CoA + NAD+ <=> Acetoacetyl-CoA + NADH + H+ (R01975, EC 1.1.1.35). Catalysed by 3-hydroxyacyl-CoA dehydrogenase: HADH; enoyl-CoA hydratase / 3-hydroxyacyl-CoA dehydrogenase / 3,2-trans-enoyl-CoA isomerase: EHHADH.
(28) Acetoacetyl-CoA <=> Acetyl-CoA. 2 Acetyl-CoA <=> CoA + Acetoacetyl-CoA (R00238, EC 2.3.1.16, 2.3.1.9). Catalysed by acetyl-CoA C-acetyltransferase: ACAT1, ACAT2; acetyl-CoA acyltransferase 2: ACAA2; acetyl-CoA acyltransferase: HADHB, 118966967; acetyl-CoA acyltransferase 1: ACAA1.

## Fatty acid elongation in mitochondria (module M00085, complete in this genome)
(1) Acyl-CoA + Acetyl-CoA => 3-Oxoacyl-CoA. Acyl-CoA + Acetyl-CoA <=> CoA + 3-Oxoacyl-CoA (R00391, EC 2.3.1.16). Catalysed by acetyl-CoA acyltransferase 2: ACAA2; acetyl-CoA acyltransferase: HADHB, 118966967.
(2) 3-Oxoacyl-CoA => (3S)-3-Hydroxyacyl-CoA. (3S)-3-Hydroxyacyl-CoA + NAD+ <=> 3-Oxoacyl-CoA + NADH + H+ (R01778, EC 1.1.1.211, 1.1.1.35). Catalysed by 3-hydroxyacyl-CoA dehydrogenase: HADH; enoyl-CoA hydratase / long-chain 3-hydroxyacyl-CoA dehydrogenase: HADHA.
(3) (3S)-3-Hydroxyacyl-CoA => trans-2,3-Dehydroacyl-CoA. (3S)-3-Hydroxyacyl-CoA <=> trans-2,3-Dehydroacyl-CoA + H2O (R02685, EC 4.2.1.17). Catalysed by enoyl-CoA hydratase: ECHS1; enoyl-CoA hydratase / long-chain 3-hydroxyacyl-CoA dehydrogenase: HADHA.
(4) trans-2,3-Dehydroacyl-CoA => Acyl-CoA. Acyl-CoA + NADP+ <=> trans-2,3-Dehydroacyl-CoA + NADPH + H+ (R07162, EC 1.3.1.38). Catalysed by mitochondrial enoyl-[acyl-carrier protein] reductase / trans-2-enoyl-CoA reductase: MECR.
(5) From the substrate of step 1: Butanoyl-CoA + Acetyl-CoA <=> 3-Oxohexanoyl-CoA. Reaction R01177 (ACAT1, ACAT2, ACAA2, HADHB, 118966967, ACAA1), as in step 24 of module M00087.
(6) 3-Oxohexanoyl-CoA <=> (S)-Hydroxyhexanoyl-CoA. Reaction R04748 (HADH, EHHADH, HADHA), as in step 23 of module M00087.
(7) (S)-Hydroxyhexanoyl-CoA <=> trans-Hex-2-enoyl-CoA. Reaction R04749 (ECHS1, EHHADH, HADHA), as in step 22 of module M00087.
(8) trans-Hex-2-enoyl-CoA <=> Hexanoyl-CoA. trans-Hex-2-enoyl-CoA + NADPH + H+ <=> Hexanoyl-CoA + NADP+ (R06985, EC 1.3.1.38). Catalysed by mitochondrial enoyl-[acyl-carrier protein] reductase / trans-2-enoyl-CoA reductase: MECR.
(9) Hexanoyl-CoA + Acetyl-CoA <=> 3-Oxooctanoyl-CoA. Reaction R04747 (ACAA2, HADHB, 118966967, ACAA1), as in step 20 of module M00087.
(10) 3-Oxooctanoyl-CoA <=> (S)-3-Hydroxyoctanoyl-CoA. Reaction R04745 (HADH, EHHADH, HADHA), as in step 19 of module M00087.
(11) (S)-3-Hydroxyoctanoyl-CoA <=> trans-Oct-2-enoyl-CoA. Reaction R04746 (ECHS1, EHHADH, HADHA), as in step 18 of module M00087.
(12) trans-Oct-2-enoyl-CoA <=> Octanoyl-CoA. Octanoyl-CoA + NADP+ <=> trans-Oct-2-enoyl-CoA + NADPH + H+ (R03776, EC 1.3.1.38). Catalysed by mitochondrial enoyl-[acyl-carrier protein] reductase / trans-2-enoyl-CoA reductase: MECR.
(13) Octanoyl-CoA + Acetyl-CoA <=> 3-Oxodecanoyl-CoA. Reaction R03778 (ACAA2, HADHB, 118966967, ACAA1), as in step 16 of module M00087.
(14) 3-Oxodecanoyl-CoA <=> (S)-Hydroxydecanoyl-CoA. Reaction R04743 (HADH, EHHADH, HADHA), as in step 15 of module M00087.
(15) (S)-Hydroxydecanoyl-CoA <=> trans-Dec-2-enoyl-CoA. Reaction R04744 (ECHS1, EHHADH, HADHA), as in step 14 of module M00087.
(16) trans-Dec-2-enoyl-CoA <=> Decanoyl-CoA. Decanoyl-CoA + NADP+ <=> trans-Dec-2-enoyl-CoA + NADPH + H+ (R04753, EC 1.3.1.38). Catalysed by mitochondrial enoyl-[acyl-carrier protein] reductase / trans-2-enoyl-CoA reductase: MECR.
(17) Decanoyl-CoA + Acetyl-CoA <=> 3-Oxododecanoyl-CoA. Reaction R04742 (ACAA2, HADHB, 118966967, ACAA1), as in step 12 of module M00087.
(18) 3-Oxododecanoyl-CoA <=> (S)-3-Hydroxydodecanoyl-CoA. Reaction R04741 (HADH, EHHADH, HADHA), as in step 11 of module M00087.
(19) (S)-3-Hydroxydodecanoyl-CoA <=> 2-trans-Dodecenoyl-CoA. Reaction R04170 (ECHS1, EHHADH, HADHA), as in step 10 of module M00087.
(20) 2-trans-Dodecenoyl-CoA <=> Lauroyl-CoA. Lauroyl-CoA + NADP+ <=> 2-trans-Dodecenoyl-CoA + NADPH + H+ (R03856, EC 1.3.1.38). Catalysed by mitochondrial enoyl-[acyl-carrier protein] reductase / trans-2-enoyl-CoA reductase: MECR.
(21) Lauroyl-CoA + Acetyl-CoA <=> 3-Oxotetradecanoyl-CoA. Reaction R03858 (ACAA2, HADHB, 118966967, ACAA1), as in step 8 of module M00087.
(22) 3-Oxotetradecanoyl-CoA <=> (S)-3-Hydroxytetradecanoyl-CoA. Reaction R04739 (HADH, EHHADH, HADHA), as in step 7 of module M00087.
(23) (S)-3-Hydroxytetradecanoyl-CoA <=> trans-Tetradec-2-enoyl-CoA. Reaction R04740 (ECHS1, EHHADH, HADHA), as in step 6 of module M00087.
(24) trans-Tetradec-2-enoyl-CoA <=> Tetradecanoyl-CoA. Tetradecanoyl-CoA + NADP+ <=> trans-Tetradec-2-enoyl-CoA + NADPH + H+ (R03989, EC 1.3.1.38). Catalysed by mitochondrial enoyl-[acyl-carrier protein] reductase / trans-2-enoyl-CoA reductase: MECR.
(25) Tetradecanoyl-CoA + Acetyl-CoA <=> 3-Oxopalmitoyl-CoA. Reaction R03991 (ACAA2, HADHB, 118966967, ACAA1), as in step 4 of module M00087.
(26) 3-Oxopalmitoyl-CoA <=> (S)-3-Hydroxyhexadecanoyl-CoA. Reaction R04737 (HADH, EHHADH, HADHA), as in step 3 of module M00087.
(27) (S)-3-Hydroxyhexadecanoyl-CoA <=> trans-Hexadec-2-enoyl-CoA. Reaction R04738 (ECHS1, EHHADH, HADHA), as in step 2 of module M00087.
(28) trans-Hexadec-2-enoyl-CoA <=> Palmitoyl-CoA. Palmitoyl-CoA + NADP+ <=> trans-Hexadec-2-enoyl-CoA + NADPH + H+ (R01278, EC 1.3.1.38). Catalysed by mitochondrial enoyl-[acyl-carrier protein] reductase / trans-2-enoyl-CoA reductase: MECR.

## Cholesterol biosynthesis, FPP => cholesterol (module M00101, complete in this genome)
(1) trans,trans-Farnesyl diphosphate <=> Presqualene diphosphate. 2 trans,trans-Farnesyl diphosphate <=> Diphosphate + Presqualene diphosphate (R00702, EC 2.5.1.21). Catalysed by farnesyl-diphosphate farnesyltransferase: FDFT1 (108402363).
(2) Presqualene diphosphate <=> Squalene. Presqualene diphosphate + NADPH + H+ <=> Diphosphate + Squalene + NADP+ (R02872, EC 2.5.1.21). Catalysed by farnesyl-diphosphate farnesyltransferase: FDFT1.
(3) Squalene <=> (S)-2,3-Epoxysqualene. Squalene + Oxygen + [Reduced NADPH---hemoprotein reductase] <=> (S)-2,3-Epoxysqualene + [Oxidized NADPH---hemoprotein reductase] + H2O (R02874, EC 1.14.14.17). Catalysed by squalene monooxygenase: SQLE (108400205).
(4) (S)-2,3-Epoxysqualene <=> Lanosterol (R03199, EC 5.4.99.7). Catalysed by lanosterol synthase: LSS (108409563).
(5) Lanosterol <=> 4,4-Dimethyl-5alpha-cholesta-8,14,24-trien-3beta-ol. Lanosterol + 3 [Reduced NADPH---hemoprotein reductase] + 3 Oxygen <=> 4,4-Dimethyl-5alpha-cholesta-8,14,24-trien-3beta-ol + Formate + 3 [Oxidized NADPH---hemoprotein reductase] + 4 H2O (R05640, EC 1.14.14.154). Catalysed by sterol 14alpha-demethylase: CYP51A1 (108389928).
(6) 4,4-Dimethyl-5alpha-cholesta-8,14,24-trien-3beta-ol <=> 14-Demethyllanosterol. 14-Demethyllanosterol + NADP+ <=> 4,4-Dimethyl-5alpha-cholesta-8,14,24-trien-3beta-ol + NADPH + H+ (R05639, EC 1.3.1.70). Catalysed by Delta14-sterol reductase: TM7SF2 (108396387); Delta14-sterol reductase (lamin-B receptor): LBR (108403503).
(7) 14-Demethyllanosterol <=> 4alpha-Methylzymosterol-4-carboxylate. 14-Demethyllanosterol + 6 Ferrocytochrome b5 + 3 Oxygen + 6 H+ <=> 4alpha-Methylzymosterol-4-carboxylate + 6 Ferricytochrome b5 + 4 H2O (R07509, EC 1.14.18.9). Catalysed by methylsterol monooxygenase: MSMO1 (108394573).
(8) 4alpha-Methylzymosterol-4-carboxylate <=> 3-Keto-4-methylzymosterol. 4alpha-Methylzymosterol-4-carboxylate + NADP+ <=> 3-Keto-4-methylzymosterol + NADPH + H+ + CO2 (R07494, EC 1.1.1.170). Catalysed by sterol-4alpha-carboxylate 3-dehydrogenase (decarboxylating): NSDHL (108402575).
(9) 3-Keto-4-methylzymosterol <=> 4alpha-Methylzymosterol. 3-Keto-4-methylzymosterol + NADPH + H+ <=> 4alpha-Methylzymosterol + NADP+ (R07495, EC 1.1.1.270). Catalysed by 17beta-estradiol 17-dehydrogenase / 3beta-hydroxysteroid 3-dehydrogenase: HSD17B7 (108396655).
(10) 4alpha-Methylzymosterol <=> 4alpha-Carboxy-5alpha-cholesta-8,24-dien-3beta-ol. 4alpha-Methylzymosterol + 6 Ferrocytochrome b5 + 3 Oxygen + 6 H+ <=> 4alpha-Carboxy-5alpha-cholesta-8,24-dien-3beta-ol + 6 Ferricytochrome b5 + 4 H2O (R12403, EC 1.14.18.9). Catalysed by methylsterol monooxygenase: MSMO1.
(11) 4alpha-Carboxy-5alpha-cholesta-8,24-dien-3beta-ol <=> Zymosterone. 4alpha-Carboxy-5alpha-cholesta-8,24-dien-3beta-ol + NADP+ <=> Zymosterone + NADPH + H+ + CO2 (R12404, EC 1.1.1.170). Catalysed by sterol-4alpha-carboxylate 3-dehydrogenase (decarboxylating): NSDHL.
(12) Zymosterone <=> Zymosterol. Zymosterone + NADPH + H+ <=> Zymosterol + NADP+ (R12405, EC 1.1.1.270). Catalysed by 17beta-estradiol 17-dehydrogenase / 3beta-hydroxysteroid 3-dehydrogenase: HSD17B7.
(13) Zymosterol <=> 5alpha-Cholest-8-en-3beta-ol. Zymosterol + NADPH + H+ <=> 5alpha-Cholest-8-en-3beta-ol + NADP+ (R07498, EC 1.3.1.72). Catalysed by Delta24-sterol reductase: DHCR24 (108394011).
(14) 5alpha-Cholest-8-en-3beta-ol <=> Lathosterol. Lathosterol <=> 5alpha-Cholest-8-en-3beta-ol (R03353, EC 5.3.3.5). Catalysed by cholestenol Delta-isomerase: EBP (108404731).
(15) Lathosterol <=> 7-Dehydrocholesterol. Lathosterol + 2 Ferrocytochrome b5 + Oxygen + 2 H+ <=> 7-Dehydrocholesterol + 2 Ferricytochrome b5 + 2 H2O (R07215, EC 1.14.19.20). Catalysed by Delta7-sterol 5-desaturase: SC5D (108389489).
(16) 7-Dehydrocholesterol <=> Cholesterol. Cholesterol + NAD+ <=> 7-Dehydrocholesterol + NADH + H+ (R01451, EC 1.3.1.21). Catalysed by 7-dehydrocholesterol reductase: DHCR7 (108394434). Alternatively: Cholesterol + NADP+ <=> 7-Dehydrocholesterol + NADPH + H+ (R01456, EC 1.3.1.21). Catalysed by 7-dehydrocholesterol reductase: DHCR7.

## N-glycan precursor biosynthesis (module M00055, complete in this genome)
(1) Dolichyl phosphate <=> N-Acetyl-D-glucosaminyldiphosphodolichol. UDP-N-acetyl-alpha-D-glucosamine + Dolichyl phosphate <=> UMP + N-Acetyl-D-glucosaminyldiphosphodolichol (R05969, EC 2.7.8.15). Catalysed by UDP-N-acetylglucosamine--dolichyl-phosphate N-acetylglucosaminephosphotransferase: DPAGT1 (108390905).
(2) N-Acetyl-D-glucosaminyldiphosphodolichol <=> N,N'-Chitobiosyldiphosphodolichol. UDP-N-acetyl-D-glucosamine + N-Acetyl-D-glucosaminyldiphosphodolichol <=> UDP + N,N'-Chitobiosyldiphosphodolichol (R05970, EC 2.4.1.141). Catalysed by beta-1,4-N-acetylglucosaminyltransferase: ALG13 (108396645); beta-1,4-N-acetylglucosaminyltransferase: ALG14 (108393909).
(3) N,N'-Chitobiosyldiphosphodolichol <=> (GlcNAc)2 (Man)1 (PP-Dol)1. GDP-D-mannose + N,N'-Chitobiosyldiphosphodolichol <=> GDP + G00003 (R05972, EC 2.4.1.142). Catalysed by beta-1,4-mannosyltransferase: ALG1 (108406665).
